One subsystem of output (mishakula-group/BioEMMA_article), a genome-scale metabolic model of an organism or community that the file does not name: 4 reactions and 1 gene.

1. 3alpha,7alpha,12alpha-Trihydroxy-5beta-cholanate:NAD+ 7-oxidoreductase, EC 1.1.1.159
   NAD + Cholate -> H+ + NADH + 3alpha,12alpha-Dihydroxy-7-oxo-5beta-cholanate  (cytosol)
   Genes: GJPNBCKF_00373
   KEGG R02792; MetaNetX MNXR107726

2. chenodeoxycholate dehydrogenase chenodeoxycholate dehydrogenase, EC 1.1.1.159
   NAD + Chenodiol -> H+ + NADH + (3alpha,5beta)-3-hydroxy-7-oxocholan-24-oate  (cytosol)
   Genes: GJPNBCKF_00373

3. 7-alpha hydroxysteroid dehydrogenase, NAD+ dependent, cholate specific, EC 1.1.1.159
   NAD [cytosol] + Cholate [extracellular space] -> H+ [cytosol] + NADH [cytosol] + 3alpha,12alpha-Dihydroxy-7-oxo-5beta-cholanate [extracellular space]
   Genes: GJPNBCKF_00373

4. 7-alpha hydroxysteroid dehydrogenase, NAD+ dependent, EC 1.1.1.159
   NAD [cytosol] + Chenodiol [extracellular space] -> H+ [cytosol] + NADH [cytosol] + (3alpha,5beta)-3-hydroxy-7-oxocholan-24-oate [extracellular space]
   Genes: GJPNBCKF_00373

Subsystem: PWY-8254